One subsystem of eciCG875_repaired (xueliang20/MPECMM), a genome-scale metabolic model of Corynebacterium glutamicum ATCC 13032: 5 reactions.
The model file names no subsystems; reactions are grouped by the subsystem or pathway that their identifiers have in BiGG, VMH, KEGG or MetaCyc, so a group may be only a fragment of its pathway.

- ATP + Coenzyme A + oxa <-> AMP + oxalcoa + Diphosphate in the cytosol. OXACOAL (EC 6.2.1.8), no gene assigned.
- 1.4e-05 prot_Q8NU48 + H2O + 4hglusa + Nicotinamide adenine dinucleotide <-> Nicotinamide adenine dinucleotide - reduced + 2 H+ + e4hglu in the cytosol. 4HGLSD (EC 1.2.1, 1.2.1.88), no gene assigned.
- Glyoxylate + H+ + Nicotinamide adenine dinucleotide - reduced <-> Glycolate + Nicotinamide adenine dinucleotide in the cytosol. Glycolate dehydrogenase (NAD) (EC 1.1.1.79, 1.1.1.26, 1.1.1.29), no gene assigned.
- Glyoxylate + H+ + Nicotinamide adenine dinucleotide phosphate - reduced <-> Glycolate + Nicotinamide adenine dinucleotide phosphate in the cytosol. Glycolate dehydrogenase (NADP) (EC 1.1.1.79), no gene assigned.
- ATP + (R)-Glycerate <-> H+ + ADP + 3-Phospho-D-glycerate in the cytosol. Glycerate kinase (EC 2.7.1.31), no gene assigned.

Subsystem: Glyoxylate Metabolism